One subsystem of AGORA2 Campylobacter jejuni subsp jejuni 86605, a genome-scale metabolic model of Campylobacter jejuni subsp jejuni 86605, version 2.01: 5 reactions and 3 genes.

reaction | equation | compartment | EC | gene rule | PMID
Propanoate:CoA ligase (AMP-forming) irreversible | ATP + H+ + Propionate -> Propinol adenylate + Diphosphate | cytosol | - | WP_002874120.1 or CJE13_RS01560 | -
Propinol Adenylate:Coa Ligase (AMP-Forming) Ec:6.2.1.17 Ec:6.2.1.1 | Propinol adenylate + CoA <-> AMP + H+ + Propanoyl-CoA | cytosol | 6.2.1.17 | WP_002874120.1 or CJE13_RS01560 | -
ATP:(R)-Glycerate 3-Phosphotransferase Ec:2.7.1.31 | ATP + D-glycerate -> 3-Phospho-D-glycerate + ADP + H+ | cytosol | 2.7.1.31 | - | -
Isocitrate:NADP+ Oxidoreductase (Decarboxylating) Ec:1.1.1.42 | Isocitrate + NADP+ <-> oxalatosuccinate(3-) + H+ + NADPH | cytosol | 1.1.1.42 | CJE13_RS03165 | -
Oxalosuccinate:NADP+ Oxidoreductase (Decarboxylating) Ec:1.1.1.42 | oxalatosuccinate(3-) + H+ -> 2-Oxoglutarate + CO2 | cytosol | 1.1.1.42 | CJE13_RS03165 | -

Genes: CJE13_RS03165, WP_002874120.1, CJE13_RS01560

Subsystem: Unassigned